Arnold2014_WT_Cntl_Loopless_Rmax (HAHerrmann/FluxSamplingCol0Fum2): light reactions
Organism: Arabidopsis thaliana
5 reactions and 55 genes.

1. photosystem II (PSII_h), EC 1.10.3.9
   4 H+, proton [chloroplast] + 4 Photon [chloroplast] + 2 H2O, water [chloroplast] + 2 Oxidized plastoquinone [chloroplast] → O2, oxygen [chloroplast] + 2 Reduced plastoquinone [chloroplast] + 4 H+, proton [lumen]
   Genes: 2*(psbA [ATCG00020] and psbB [ATCG00680] and psbC [ATCG00280] and psbD [ATCG00270] and psbE [ATCG00580] and psbF [ATCG00570] and psbH [ATCG00710] and psbI [ATCG00080] and psbJ [ATCG00550] and psbK [ATCG00070] and psbL [ATCG00560] and psbM [ATCG00220] and psbN [ATCG00700] and (PSBO1 [AT5G66570] or PSBO2 [AT3G50820]) and PSBP-1 [AT1G06680] and (PSBQA [AT4G21280] or PSBQ-2 [AT4G05180]) and PSBR [AT1G79040] and NPQ4 [AT1G44575] and psbT [ATCG00690] and PSBTN [AT3G21055] and PSBW [AT2G30570] and PSBX [AT2G06520] and PSBY [AT1G67740] and psbZ [ATCG00300])

2. ATPase_h, EC 3.6.3.14
   3 ADP [chloroplast] + 14 H+, proton [lumen] + 3 Orthophosphate [chloroplast] → 3 ATP [chloroplast] + 11 H+, proton [chloroplast] + 3 H2O, water [chloroplast]
   Genes: FNR1 [AT5G66190] and FNR2 [AT1G20020]

3. cytochrom b6f complex (Cytb6f_h), EC 1.10.99.1
   2 Oxidized plastocyanin [chloroplast] + 2 H+, proton [chloroplast] + Reduced plastoquinone [chloroplast] → 2 Reduced plastocyanin [chloroplast] + 4 H+, proton [lumen] + Oxidized plastoquinone [chloroplast]
   Genes: 2*(petA [ATCG00540] and petB [ATCG00720] and PETC [AT4G03280] and petD [ATCG00730] and petG [ATCG00600] and petL [ATCG00590] and AT2G26500 and petN [ATCG00210])

4. photosystem I (PSI_h), EC 1.97.1.12
   Oxidized ferredoxin + Reduced plastocyanin + Photon → Oxidized plastocyanin + Reduced ferredoxin  (chloroplast)
   Genes: psaA [ATCG00350] and psaB [ATCG00340] and psaC [ATCG01060] and (PSAD-1 [AT4G02770] or PSAD-2 [AT1G03130]) and (PSAE-1 [AT4G28750] or PSAE-2 [AT2G20260]) and PSAF [AT1G31330] and PSAG [AT1G55670] and (PSAH-1 [AT3G16140] or PSAH2 [AT1G52230]) and psaI [ATCG00510] and psaJ [ATCG00630] and PSAK [AT1G30380] and PSAL [AT4G12800] and PSAN [AT5G64040] and PSAO [AT1G08380] and PSI-P [AT2G46820]

5. ferredoxin-NADP reductase (Fd-NADPR_h), EC 1.18.1.2
   2 Reduced ferredoxin + H+, proton + NADP+ → NADPH + 2 Oxidized ferredoxin  (chloroplast)
   Genes: FNR1 [AT5G66190] and FNR2 [AT1G20020]

Genes: 2*, psbA, psbB, psbC, psbD, psbE, psbF, psbH, psbI, psbJ, psbK, psbL, psbM, psbN, PSBO1, PSBO2, PSBP-1, PSBQA, PSBQ-2, PSBR, NPQ4, psbT, PSBTN, PSBW, PSBX, PSBY, psbZ, petA, petB, PETC, petD, petG, petL, AT2G26500, petN, psaA, psaB, psaC, PSAD-1, PSAD-2, PSAE-1, PSAE-2, PSAF, PSAG, PSAH-1, PSAH2, psaI, psaJ, PSAK, PSAL, PSAN, PSAO, PSI-P, FNR1, FNR2